One subsystem of AGORA2 Ruminiclostridium thermocellum DSM 1313, a genome-scale metabolic model of Ruminiclostridium thermocellum DSM 1313, version 2.01: 4 reactions and 2 genes.

reaction | equation | compartment | EC | gene rule | PMID
Aminobutyraldehyde Dehydrogenase | 4-Aminobutanal + H2O + NAD+ → 4-Aminobutanoate + 2 H+ + NADH | cytosol | 1.2.1.-, 1.2.1.19, 1.2.1.3 | CLO1313_RS14795 | -
4-Aminobutyraldehyde:nad[c]+ oxidoreductase | 4-Aminobutanal + H2O + NADP+ ⇌ 4-Aminobutanoate + 2 H+ + NADPH | cytosol | 1.2.1.3 | CLO1313_RS14795 | -
Aspartate 1-Decarboxylase | L-aspartate + H+ → beta-alanine + CO2 | cytosol | 4.1.1.11, 4.1.1.15 | CLO1313_RS06685 | -
Beta-Aminopropion Aldehyde:NAD+ Oxidoreductase | beta-Aminopropion aldehyde + H2O + NAD+ → beta-alanine + 2 H+ + NADH | cytosol | - | CLO1313_RS14795 | -

Genes: CLO1313_RS14795, CLO1313_RS06685

Subsystem: Beta-alanine metabolism